One subsystem of blankName (QuantitativeBiology/ai-hackathon-humangem), a genome-scale metabolic model of Homo sapiens: 32 reactions and 15 genes.

1. MAR02305, EC 2.3.1.199
   H+ + malonyl-CoA + oleoyl-CoA -> 3-oxo-11-cis-eicosenoyl-CoA + CO2 + CoA  (cytosol)
   Genes: ELOVL5 or ELOVL1 or ELOVL4 or ELOVL3 or ELOVL7 or ELOVL6 or ELOVL2
   Evidence: PMID 10970790

2. MAR02307, EC 1.1.1.330
   3-oxo-11-cis-eicosenoyl-CoA + H+ + NADPH -> 3(S)-hydroxy-11-cis-eicosenoyl-CoA + NADP+  (cytosol)
   Genes: HSD17B12
   Evidence: PMID 10970790

3. MAR02309, EC 4.2.1.134
   3(S)-hydroxy-11-cis-eicosenoyl-CoA -> H2O + trans,cis-2,11-eicosadienoyl-CoA  (cytosol)
   Genes: HACD3 or HIGD2A or HACD1 or HACD4 or HACD2
   Evidence: PMID 10970790

4. MAR02311, EC 1.3.1.93
   H+ + NADPH + trans,cis-2,11-eicosadienoyl-CoA -> (11Z)-eicosenoyl-CoA + NADP+  (cytosol)
   Genes: TECR or TECRL
   Evidence: PMID 10970790

5. MAR02315, EC 2.3.1.199
   (11Z)-eicosenoyl-CoA + H+ + malonyl-CoA -> 3-oxo-13cis-docosenoyl-CoA + CO2 + CoA  (cytosol)
   Genes: ELOVL5 or ELOVL1 or ELOVL4 or ELOVL3 or ELOVL7 or ELOVL6 or ELOVL2
   Evidence: PMID 10970790

6. MAR02317, EC 1.1.1.330
   3-oxo-13cis-docosenoyl-CoA + H+ + NADPH -> 3(S)-hydroxy-13-cis-docosenoyl-CoA + NADP+  (cytosol)
   Genes: HSD17B12
   Evidence: PMID 10970790

7. MAR02319, EC 4.2.1.134
   3(S)-hydroxy-13-cis-docosenoyl-CoA -> H2O + trans,cis-2,13-docosadienoyl-CoA  (cytosol)
   Genes: HACD3 or HIGD2A or HACD1 or HACD4 or HACD2
   Evidence: PMID 10970790

8. MAR02321, EC 1.3.1.93
   H+ + NADPH + trans,cis-2,13-docosadienoyl-CoA -> (13Z)-docosenoyl-CoA + NADP+  (cytosol)
   Genes: TECR or TECRL
   Evidence: PMID 10970790

9. MAR02324, EC 2.3.1.199
   (13Z)-docosenoyl-CoA + H+ + malonyl-CoA -> 3-oxo-cis-15-tetracosaenoyl-CoA + CO2 + CoA  (cytosol)
   Genes: ELOVL5 or ELOVL1 or ELOVL4 or ELOVL3 or ELOVL7 or ELOVL6 or ELOVL2
   Evidence: PMID 10970790

10. MAR02326, EC 1.1.1.330
   3-oxo-cis-15-tetracosaenoyl-CoA + H+ + NADPH -> 3(S)-hydroxy-cis-15-tetracosaenoyl-CoA + NADP+  (cytosol)
   Genes: HSD17B12
   Evidence: PMID 10970790

11. MAR02328, EC 4.2.1.134
   3(S)-hydroxy-cis-15-tetracosaenoyl-CoA -> H2O + trans,cis-2,15-tetracosadienoyl-CoA  (cytosol)
   Genes: HACD3 or HIGD2A or HACD1 or HACD4 or HACD2
   Evidence: PMID 10970790

12. MAR02330, EC 1.3.1.93
   H+ + NADPH + trans,cis-2,15-tetracosadienoyl-CoA -> (15Z)-tetracosenoyl-CoA + NADP+  (cytosol)
   Genes: TECR or TECRL
   Evidence: PMID 10970790

13. MAR02332, EC 2.3.1.199
   (15Z)-tetracosenoyl-CoA + H+ + malonyl-CoA -> 3-oxo-hexacosenoyl-CoA + CO2 + CoA  (cytosol)
   Genes: ELOVL5 or ELOVL1 or ELOVL4 or ELOVL3 or ELOVL7 or ELOVL6 or ELOVL2
   Evidence: PMID 10970790

14. MAR02334, EC 1.1.1.330
   3-oxo-hexacosenoyl-CoA + H+ + NADPH -> 3(S)-hydroxy-hexacosenoyl-CoA + NADP+  (cytosol)
   Genes: HSD17B12
   Evidence: PMID 10970790

15. MAR02336, EC 4.2.1.134
   3(S)-hydroxy-hexacosenoyl-CoA -> H2O + trans,cis-2,17-hexacosadienoyl-CoA  (cytosol)
   Genes: HACD3 or HIGD2A or HACD1 or HACD4 or HACD2
   Evidence: PMID 10970790

16. MAR02338, EC 1.3.1.93
   H+ + NADPH + trans,cis-2,17-hexacosadienoyl-CoA -> hexacosenoyl-CoA + NADP+  (cytosol)
   Genes: TECR or TECRL
   Evidence: PMID 10970790

17. MAR02342, EC 2.3.1.199
   cis-vaccenoyl-CoA + H+ + malonyl-CoA -> 3-oxo-13-cis-eicosenoyl-CoA + CO2 + CoA  (cytosol)
   Genes: ELOVL5 or ELOVL1 or ELOVL4 or ELOVL3 or ELOVL7 or ELOVL6 or ELOVL2
   Evidence: PMID 10970790

18. MAR02343, EC 1.1.1.330
   3-oxo-13-cis-eicosenoyl-CoA + H+ + NADPH -> 3(S)-hydroxy-13-cis-eicosenoyl-CoA + NADP+  (cytosol)
   Genes: HSD17B12
   Evidence: PMID 10970790

19. MAR02344, EC 4.2.1.134
   3(S)-hydroxy-13-cis-eicosenoyl-CoA -> H2O + trans,cis-2,13-eicosadienoyl-CoA  (cytosol)
   Genes: HACD3 or HIGD2A or HACD1 or HACD4 or HACD2
   Evidence: PMID 10970790

20. MAR02345, EC 1.3.1.93
   H+ + NADPH + trans,cis-2,13-eicosadienoyl-CoA -> (13Z)-eicosenoyl-CoA + NADP+  (cytosol)
   Genes: TECR or TECRL
   Evidence: PMID 10970790

21. MAR02347, EC 2.3.1.199
   (7Z)-octadecenoyl-CoA + H+ + malonyl-CoA -> 3-oxo-9-cis-eicosenoyl-CoA + CO2 + CoA  (cytosol)
   Genes: ELOVL5 or ELOVL1 or ELOVL4 or ELOVL3 or ELOVL7 or ELOVL6 or ELOVL2
   Evidence: PMID 10970790

22. MAR02348, EC 1.1.1.330
   3-oxo-9-cis-eicosenoyl-CoA + H+ + NADPH -> 3(S)-hydroxy-9-cis-eicosenoyl-CoA + NADP+  (cytosol)
   Genes: HSD17B12
   Evidence: PMID 10970790

23. MAR02349, EC 4.2.1.134
   3(S)-hydroxy-9-cis-eicosenoyl-CoA -> H2O + trans,cis-2,9-eicosadienoyl-CoA  (cytosol)
   Genes: HACD3 or HIGD2A or HACD1 or HACD4 or HACD2
   Evidence: PMID 10970790

24. MAR02350, EC 1.3.1.93
   H+ + NADPH + trans,cis-2,9-eicosadienoyl-CoA -> 9-eicosenoyl-CoA + NADP+  (cytosol)
   Genes: TECR or TECRL
   Evidence: PMID 10970790

25. MAR02353, EC 2.3.1.199
   9-eicosenoyl-CoA + H+ + malonyl-CoA -> 3-oxo-11cis-docosenoyl-CoA + CO2 + CoA  (cytosol)
   Genes: ELOVL5 or ELOVL1 or ELOVL4 or ELOVL3 or ELOVL7 or ELOVL6 or ELOVL2
   Evidence: PMID 10970790

26. MAR02354, EC 1.1.1.330
   3-oxo-11cis-docosenoyl-CoA + H+ + NADPH -> 3(S)-hydroxy-11-cis-docosenoyl-CoA + NADP+  (cytosol)
   Genes: HSD17B12
   Evidence: PMID 10970790

27. MAR02355, EC 4.2.1.134
   3(S)-hydroxy-11-cis-docosenoyl-CoA -> H2O + trans,cis-2,11-docosadienoyl-CoA  (cytosol)
   Genes: HACD3 or HIGD2A or HACD1 or HACD4 or HACD2
   Evidence: PMID 10970790

28. MAR02356, EC 1.3.1.93
   H+ + NADPH + trans,cis-2,11-docosadienoyl-CoA -> (11Z)-docosenoyl-CoA + NADP+  (cytosol)
   Genes: TECR or TECRL
   Evidence: PMID 10970790

29. MAR02361, EC 2.3.1.199
   (6Z,9Z)-octadecadienoyl-CoA + H+ + malonyl-CoA -> 3-oxo-eicosadienoyl-CoA + CO2 + CoA  (cytosol)
   Genes: ELOVL5 or ELOVL1 or ELOVL4 or ELOVL3 or ELOVL7 or ELOVL6 or ELOVL2
   Evidence: PMID 10970790

30. MAR02362, EC 1.1.1.330
   3-oxo-eicosadienoyl-CoA + H+ + NADPH -> 3(S)-hydroxy-3-oxo-eicosadienoyl-CoA + NADP+  (cytosol)
   Genes: HSD17B12
   Evidence: PMID 10970790

31. MAR02363, EC 4.2.1.134
   3(S)-hydroxy-3-oxo-eicosadienoyl-CoA -> H2O + trans,cis-2,8,11-eicosatrienoyl-CoA  (cytosol)
   Genes: HACD3 or HIGD2A or HACD1 or HACD4 or HACD2
   Evidence: PMID 10970790

32. MAR02364, EC 1.3.1.93
   H+ + NADPH + trans,cis-2,8,11-eicosatrienoyl-CoA -> (8Z,11Z)-eicosadienoyl-CoA + NADP+  (cytosol)
   Genes: TECR or TECRL
   Evidence: PMID 10970790

Genes: ELOVL5, ELOVL1, ELOVL4, ELOVL3, ELOVL7, ELOVL6, ELOVL2, HSD17B12, HACD3, HIGD2A, HACD1, HACD4, HACD2, TECR, TECRL

Subsystem: Fatty acid biosynthesis (unsaturated)